One subsystem of EMBL GEMs Agrobacterium rhizogenes OK036, a genome-scale metabolic model of Agrobacterium rhizogenes OK036: 24 reactions and 26 genes.
The model file names no subsystems; reactions are grouped by the subsystem or pathway that their identifiers have in BiGG, VMH, KEGG or MetaCyc, so a group may be only a fragment of its pathway.

reaction | equation | compartment | EC | gene rule | PMID
Adenylosuccinate synthase | L-Aspartate + GTP + IMP => N6-(1,2-Dicarboxyethyl)-AMP + GDP + 2 H+ + Phosphate | cytosol | 6.3.4.4 | WP_034476370.1 | -
Adenylsuccinate lyase | N6-(1,2-Dicarboxyethyl)-AMP <=> AMP + Fumarate | cytosol | 4.3.2.2 | WP_034477439.1 | -
Adenylosuccinate lyase | (S)-2-[5-Amino-1-(5-phospho-D-ribosyl)imidazole-4-carboxamido]succinate <=> 5-Amino-1-(5-Phospho-D-ribosyl)imidazole-4-carboxamide + Fumarate | cytosol | 4.3.2.2 | WP_034477439.1 | -
Phosphoribosylaminoimidazolecarboxamide formyltransferase | 10-Formyltetrahydrofolate + 5-Amino-1-(5-Phospho-D-ribosyl)imidazole-4-carboxamide <=> 5-Formamido-1-(5-phospho-D-ribosyl)imidazole-4-carboxamide + 5,6,7,8-Tetrahydrofolate | cytosol | 2.1.2.3 | WP_034481293.1 | -
IMP cyclohydrolase | H2O + IMP <=> 5-Formamido-1-(5-phospho-D-ribosyl)imidazole-4-carboxamide | cytosol | 3.5.4.10 | WP_034481293.1 | -
Phosphoribosylglycinamide formyltransferase | 10-Formyltetrahydrofolate + N1-(5-Phospho-D-ribosyl)glycinamide <=> N2-Formyl-N1-(5-phospho-D-ribosyl)glycinamide + H+ + 5,6,7,8-Tetrahydrofolate | cytosol | 2.1.2.2 | WP_034487355.1 | -
Phosphoribosylformylglycinamidine synthase | ATP + N2-Formyl-N1-(5-phospho-D-ribosyl)glycinamide + L-Glutamine + H2O => ADP + 2-(Formamido)-N1-(5-phospho-D-ribosyl)acetamidine + L-Glutamate + H+ + Phosphate | cytosol | 6.3.5.3 | WP_034477430.1 | -
Phosphoribosylaminoimidazole synthase | ATP + 2-(Formamido)-N1-(5-phospho-D-ribosyl)acetamidine => ADP + 5-amino-1-(5-phospho-D-ribosyl)imidazole + 2 H+ + Phosphate | cytosol | 6.3.3.1 | WP_034487354.1 | -
Phosphoribosylaminoimidazole carboxylase | 5-amino-1-(5-phospho-D-ribosyl)imidazole + ATP + Bicarbonate => 5-phosphoribosyl-5-carboxyaminoimidazole + ADP + H+ + Phosphate | cytosol | 6.3.4.18 | WP_034476035.1 | -
Phosphoribosylaminoimidazole carboxylase (mutase rxn) | 5-amino-1-(5-phospho-D-ribosyl)imidazole-4-carboxylate <=> 5-phosphoribosyl-5-carboxyaminoimidazole | cytosol | 5.4.99.18 | WP_012652300.1 | -
Aspartate carbamoyltransferase | L-Aspartate + Carbamoyl phosphate => N-Carbamoyl-L-aspartate + H+ + Phosphate | cytosol | 2.1.3.2 | WP_034486889.1 | -
Dihydroorotase | (S)-Dihydroorotate + H2O <=> N-Carbamoyl-L-aspartate + H+ | cytosol | 3.5.2.3 | WP_034485660.1 or WP_034486891.1 or WP_034489813.1 | -
CTP synthase (glutamine) | ATP + L-Glutamine + H2O + UTP => ADP + CTP + L-Glutamate + 2 H+ + Phosphate | cytosol | 6.3.4.2 | WP_034480825.1 | -
Dihydoorotic acid dehydrogenase (quinone8) | (S)-Dihydroorotate + Ubiquinone-8 => Orotate + Ubiquinol-8 | cytosol | - | WP_034488727.1 | -
Orotate phosphoribosyltransferase | Orotidine 5'-phosphate + Diphosphate <=> Orotate + 5-Phospho-alpha-D-ribose 1-diphosphate | cytosol | 2.4.2.10 | WP_034488808.1 | -
Glutamine phosphoribosyldiphosphate amidotransferase | L-Glutamine + H2O + 5-Phospho-alpha-D-ribose 1-diphosphate => L-Glutamate + Diphosphate + 5-Phospho-beta-D-ribosylamine | cytosol | 2.4.2.14 | WP_034487465.1 or WP_034489006.1 | -
Phosphoribosylglycinamide synthase | ATP + Glycine + 5-Phospho-beta-D-ribosylamine <=> ADP + N1-(5-Phospho-D-ribosyl)glycinamide + H+ + Phosphate | cytosol | 6.3.4.13 | WP_034487354.1 or WP_034488191.1 | -
Dihydroorotic acid (menaquinone-8) | (S)-Dihydroorotate + Menaquinone 8 => Menaquinol 8 + Orotate | cytosol | - | WP_034488727.1 | -
Dihydoorotic acid dehydrogenase  irreversible | (S)-Dihydroorotate + O2 => Hydrogen peroxide + Orotate | cytosol | 1.3.99.11 | WP_034488727.1 | -
IMP dehydrogenase | H2O + IMP + Nicotinamide adenine dinucleotide => H+ + Nicotinamide adenine dinucleotide - reduced + Xanthosine 5'-phosphate | cytosol | 1.1.1.205 | WP_034480288.1 or WP_034488420.1 | -
GMP synthase | ATP + Ammonium + Xanthosine 5'-phosphate => AMP + GMP + 2 H+ + Diphosphate | cytosol | 6.3.5.2 | WP_034481983.1 or WP_034489115.1 or WP_034489237.1 | -
GMP synthase | ATP + L-Glutamine + H2O + Xanthosine 5'-phosphate => AMP + L-Glutamate + GMP + 2 H+ + Diphosphate | cytosol | 6.3.5.2 | WP_034481983.1 or WP_034489115.1 or WP_034489237.1 | -
Orotidine-5'-phosphate decarboxylase | H+ + Orotidine 5'-phosphate => CO2 + UMP | cytosol | 4.1.1.23 | WP_034489077.1 | -
Phosphoribosylaminoimidazolesuccinocarboxamide synthase | 5-amino-1-(5-phospho-D-ribosyl)imidazole-4-carboxylate + L-Aspartate + ATP => (S)-2-[5-Amino-1-(5-phospho-D-ribosyl)imidazole-4-carboxamido]succinate + ADP + H+ + Phosphate | cytosol | 6.3.2.6 | WP_034477437.1 or WP_034485566.1 | -

Genes: WP_034477439.1, WP_034476370.1, WP_034481293.1, WP_034476035.1, WP_012652300.1, WP_034486889.1, WP_034480825.1, WP_034488727.1, WP_034485660.1, WP_034486891.1, WP_034489813.1, WP_034487355.1, WP_034487465.1, WP_034489006.1, WP_034481983.1, WP_034489115.1, WP_034489237.1, WP_034480288.1, WP_034488420.1, WP_034489077.1, WP_034488808.1, WP_034487354.1, WP_034488191.1, WP_034477437.1, WP_034485566.1, WP_034477430.1

Subsystem: Purine and Pyrimidine Biosynthesis